AGORA2 Escherichia coli BCE032 MS 12: Phenylalanine metabolism
Organism: Escherichia coli BCE032 MS 12
33 reactions and 36 genes.

1. 3-hydroxycinnamate hydroxylase, EC 1.14.13.-
   3-hydroxycinnamic acid + proton + Nicotinamide adenine dinucleotide - reduced + O2 -> 2,3-dihydroxicinnamic acid + Water + Nicotinamide adenine dinucleotide  (cytosol)
   Genes: ECBCE032MS12_RS01900

2. 2,3-dihydroxycinnamate 1,2-dioxygenase, EC 1.13.11.16
   2,3-dihydroxicinnamic acid + O2 -> proton + 2-hydroxy-6-ketononatrienedioate  (cytosol)
   Genes: ECBCE032MS12_RS01905

3. 2-hydroxy-6-ketononotrienedioate hydrolase, EC 3.7.1.14
   Water + 2-hydroxy-6-ketononatrienedioate -> Fumarate + proton + 2-Oxopent-4-enoate  (cytosol)
   Genes: ECBCE032MS12_RS01910

4. 2-oxopent-4-enoate hydratase, EC 4.2.1.80
   Water + 2-Oxopent-4-enoate -> 4-Hydroxy-2-oxopentanoate  (cytosol)
   Genes: ECBCE032MS12_RS01915 or WP_000160710.1

5. 4-hydroxy-2-oxopentanoate aldolase, EC 4.1.3.39
   4-Hydroxy-2-oxopentanoate -> Acetaldehyde + Pyruvate  (cytosol)
   Genes: (ECBCE032MS12_RS01925 or WP_001013494.1) or (ECBCE032MS12_RS01925 or WP_001013494.1)

6. 3-(3-hydroxy-phenyl)propionate hydroxylase, EC 1.14.13.-
   3-(3-hydroxy-phenyl)propionate + proton + Nicotinamide adenine dinucleotide - reduced + O2 -> 3-(2,3-Dihydroxyphenyl)propanoate + Water + Nicotinamide adenine dinucleotide  (cytosol)
   Genes: ECBCE032MS12_RS01900

7. 2,3-dihydroxypheylpropionate 1,2-dioxygenase, EC 1.13.11.16
   3-(2,3-Dihydroxyphenyl)propanoate + O2 -> proton + 2-Hydroxy-6-oxonona-2,4-diene-1,9-dioate  (cytosol)
   Genes: ECBCE032MS12_RS01905

8. 2-hydroxy-6-ketonona-2,4-dienedioic acid hydrolase, EC 3.7.1.-
   Water + 2-Hydroxy-6-oxonona-2,4-diene-1,9-dioate -> proton + 2-Oxopent-4-enoate + Succinate  (cytosol)
   Genes: ECBCE032MS12_RS01910

9. Cinnamate dioxygenase, EC 1.14.12.19, 1.14.12.-
   trans-Cinnamate + proton + Nicotinamide adenine dinucleotide - reduced + O2 -> cis-3-(3-carboxyethenyl)-3,5-cyclohexadiene-1,2-diol + Nicotinamide adenine dinucleotide  (cytosol)
   Genes: ECBCE032MS12_RS13650 or ECBCE032MS12_RS13655

10. 2,3-dihydroxycinnamate dehydrogenase, EC 1.3.1.87
   cis-3-(3-carboxyethenyl)-3,5-cyclohexadiene-1,2-diol + Nicotinamide adenine dinucleotide -> 2,3-dihydroxicinnamic acid + proton + Nicotinamide adenine dinucleotide - reduced  (cytosol)
   Genes: ECBCE032MS12_RS13665

11. 3-deoxy-D-arabino-heptulosonate 7-phosphate synthetase, EC 4.1.2.15
   D-Erythrose 4-phosphate + Water + Phosphoenolpyruvate -> 2-Dehydro-3-deoxy-D-arabino-heptonate 7-phosphate + hydrogenphosphate  (cytosol)
   Genes: unknown genes and (ECBCE032MS12_RS09115 or ECBCE032MS12_RS03815 or ECBCE032MS12_RS14090)

12. 3-dehydroquinate synthase, EC 4.2.3.4
   2-Dehydro-3-deoxy-D-arabino-heptonate 7-phosphate -> 3-Dehydroquinate + hydrogenphosphate  (cytosol)
   Genes: WP_001416949.1 or ECBCE032MS12_RS18560

13. 3-dehydroquinate dehydratase, irreversible, EC 4.2.1.10
   3-Dehydroquinate -> 3-Dehydroshikimate + Water  (cytosol)
   Genes: ECBCE032MS12_RS09050

14. shikimate dehydrogenase, EC 1.1.1.25
   3-Dehydroshikimate + proton + Nicotinamide adenine dinucleotide phosphate - reduced <-> Nicotinamide adenine dinucleotide phosphate + Shikimate  (cytosol)
   Genes: ECBCE032MS12_RS21870 or ECBCE032MS12_RS09045 or WP_000451243.1 or WP_001397352.1

15. shikimate:NAD+ 3-oxidoreductase
   Nicotinamide adenine dinucleotide + Shikimate <-> 3-Dehydroshikimate + proton + Nicotinamide adenine dinucleotide - reduced  (cytosol)
   Genes: WP_001397352.1

16. shikimate kinase, EC 2.7.1.71
   ATP + Shikimate -> ADP + proton + Shikimate 5-phosphate  (cytosol)
   Genes: 1116117.3.3702_1.peg

17. 3-phosphoshikimate 1-carboxyvinyltransferase, EC 2.5.1.19
   Phosphoenolpyruvate + Shikimate 5-phosphate <-> 5-O-(1-Carboxyvinyl)-3-phosphoshikimate + hydrogenphosphate  (cytosol)
   Genes: 1116117.3.949_6.peg

18. chorismate synthase, EC 4.2.3.5
   5-O-(1-Carboxyvinyl)-3-phosphoshikimate -> chorismate + hydrogenphosphate  (cytosol)
   Genes: 1116117.3.2516.peg

19. chorismate mutase, EC 5.4.99.5
   chorismate -> Prephenate  (cytosol)
   Genes: 1116117.3.2789_10_13.peg or 1116117.3.2790_10_23.peg or 1116117.3.491_10.peg

20. L-arogenate aminotransferase
   L-Arogenate + 2-Oxoglutarate <-> L-glutamate + Prephenate  (cytosol)
   Genes: ECBCE032MS12_RS17030 or WP_001301395.1

21. Phenylalanine Transaminase, EC 2.6.1.1, 2.6.1.42, 2.6.1.5, 2.6.1.57, 2.6.1.58, 2.6.1.9
   2-Oxoglutarate + L-phenylalanine <-> L-glutamate + keto-phenylpyruvate  (cytosol)
   Genes: 1116117.3.2192_20.peg or 1116117.3.4454_16.peg or 1116117.3.969_21.peg

22. Phenylpyruvate:Oxygen Oxidoreductase (Hydroxylating, Decarboxylating), EC 1.13.11.27
   O2 + keto-phenylpyruvate -> 2-Hydroxyphenylacetate + Carbon dioxide  (cytosol)
   Genes: ECBCE032MS12_RS23120 or ECBCE032MS12_RS23120

23. L-arogenate:2-oxoglutarate aminotransferase, EC 2.6.1.57
   L-Arogenate + Oxaloacetate <-> L-aspartate + Prephenate  (cytosol)
   Genes: 1116117.3.2192_20.peg or 1116117.3.4454_16.peg or 1116117.3.969_21.peg

24. prephenate dehydratase, EC 4.2.1.51
   proton + Prephenate -> Carbon dioxide + Water + keto-phenylpyruvate  (cytosol)
   Genes: 1116117.3.2789_10_13.peg

25. L-quinate:NADP+ 3-oxidoreductase
   Nicotinamide adenine dinucleotide phosphate + Quinate <-> 3-Dehydroquinate + proton + Nicotinamide adenine dinucleotide phosphate - reduced  (cytosol)
   Genes: WP_001397352.1

26. Quinate:NAD+ 5-oxidoreductase
   Nicotinamide adenine dinucleotide + Quinate <-> 3-Dehydroquinate + proton + Nicotinamide adenine dinucleotide - reduced  (cytosol)
   Genes: WP_001397352.1

27. Melilotate 3-monooxygenase, EC 1.14.13.4
   proton + Melilotate + Nicotinamide adenine dinucleotide - reduced + O2 -> 3-(2,3-Dihydroxyphenyl)propanoate + Water + Nicotinamide adenine dinucleotide  (cytosol)
   Genes: ECBCE032MS12_RS01900

28. Phenylacetate Coenzyme A Ligase, EC 6.2.1.30
   ATP + Coenzyme A + phenylacetate -> AMP + phenylacetyl-CoA(4-) + Diphosphate  (cytosol)

29. predicted multicomponent oxygenase/reductase subunit for phenylacetic acid degradation, EC 1.14.13.149
   Water + O2 + phenylacetyl-CoA(4-) -> cis-dihydrodiol derivative of phenylacetyl-CoA  (cytosol)

30. Beta-ketoadipyl-CoA thiolase, EC 2.3.1.16
   Coenzyme A + cis-dihydrodiol derivative of phenylacetyl-CoA + Water -> Acetyl-CoA + 3-hydroxyadipyl-CoA  (cytosol)

31. L-Phenylalanine Carboxy-Lyase, EC 4.1.1.28, 4.1.1.53
   proton + L-phenylalanine -> Carbon dioxide + 2-phenylethanamine  (cytosol)
   Genes: WP_001005586.1 or ECBCE032MS12_RS21780

32. Phenylpropanoate Dioxygenase, EC 1.14.12.19
   proton + Nicotinamide adenine dinucleotide - reduced + O2 + Phenylpropanoate -> cis-3-(3-carboxyethyl)-3,5-cyclohexadiene-1,2-diol + Nicotinamide adenine dinucleotide  (cytosol)
   Genes: ECBCE032MS12_RS13650 or ECBCE032MS12_RS13655 or (ECBCE032MS12_RS13660 and ECBCE032MS12_RS13670)

33. 2,3-dihydroxyphenylpropionate dehydrogenase, EC 1.3.1.87
   cis-3-(3-carboxyethyl)-3,5-cyclohexadiene-1,2-diol + Nicotinamide adenine dinucleotide -> 3-(2,3-Dihydroxyphenyl)propanoate + proton + Nicotinamide adenine dinucleotide - reduced  (cytosol)
   Genes: ECBCE032MS12_RS13665